Shikimate Pathway in Arabidopsis thaliana
Subsystem of Model Exported from COBRA Toolbox (emilpaulitz/PCM), a genome-scale metabolic model of Arabidopsis thaliana. It holds 7 reactions and 5 genes.

reaction | equation | compartment | EC | gene rule | PMID
5-O-(1-Carboxyvinyl)-3-phosphoshikimate phosphate-lyase (chorismate-forming) | 5-Enolpyruvyl-shikimate-3-phosphate → Orthophosphate + Chorismate | chloroplast | 4.2.3.5 | - | -
Phosphoenolpyruvate:D-erythrose-4-phosphate C-(1-carboxyvinyl)transferase (phosphate hydrolysing, 2-carboxy-2-oxoethyl-forming) | H2O, water + Phosphoenolpyruvate + Erythrose 4-phosphate ⇌ Orthophosphate + 3-Deoxy-D-arabino-heptulosonate-7-phosphate | chloroplast | 2.5.1.54 | LOC112286874 or LOC112288947 | -
2-Dehydro-3-deoxy-D-arabino-heptonate 7-phosphate phosphate-lyase (cyclyzing) | 3-Deoxy-D-arabino-heptulosonate-7-phosphate → Orthophosphate + 3-Dehydroquinate | chloroplast | 4.2.3.4 | LOC112290599 or lcl_NC_037265.1_prot_XP_024392816.1_1509 | -
3-dehydroquinate hydro-lyase | 3-Dehydroquinate ⇌ H2O, water + 3-Dehydroshikimate | chloroplast | 4.2.1.10 | - | -
shikimate:NADP+ 3-oxidoreductase | NADPH + H+, proton + 3-Dehydroshikimate → NADP+ + Shikimate | chloroplast | 1.1.1.25, 1.1.1.282 | - | -
SA kinase | Adenosine 5-triphosphate + Shikimate → Adenosine 5-diphosphate + H+, proton + Shikimate 3-phosphate | chloroplast | 2.7.1.71 | LOC112290659 | -
phosphoenolpyruvate:3-phosphoshikimate 5-O-(1-carboxyvinyl)-transferase | Phosphoenolpyruvate + Shikimate 3-phosphate ⇌ Orthophosphate + 5-Enolpyruvyl-shikimate-3-phosphate | chloroplast | 2.5.1.19 | - | -

Genes: LOC112286874, LOC112288947, LOC112290599, lcl_NC_037265.1_prot_XP_024392816.1_1509, LOC112290659